One subsystem of modelKMX_hLF (edkerk/pcSecYeastSpecies), a genome-scale metabolic model of an organism or community that the file does not name: 21476 reactions and 269 genes (part 60 of 103).
The model file names no subsystems; reactions are grouped by the subsystem or pathway that their identifiers have in BiGG, VMH, KEGG or MetaCyc, so a group may be only a fragment of its pathway.

reaction | equation | compartment | EC | gene rule | PMID
KLMA_50121_export sp to cytosol | KLMA_50121_sp [endoplasmic reticulum] => KLMA 50121 sp [cytoplasm] | several | - | - | -
KLMA_50121_OG_M1_M9_Survaliancecplx formation of misfoled protein_Yos9p_Hrd1p_Hrd3p | 8 Ubiquitin for Transfer [cytoplasm] + KLMA_50121_OG_M1_M9_misf_G5 [endoplasmic reticulum] => 8 Ubiquitin [cytoplasm] + KLMA 50121 OG M1 M9 misf G6 [cytoplasm] | several | - | - | -
KLMA 50121 OG M1 M9 ERAD sec Dsk2p Rad23p Png1p Uba1p complex | KLMA 50121 OG M1 M9 misf G6 [cytoplasm] => 4 N-acetyl-alpha-D-glucosamine 1-phosphate [cytoplasm] + 15 D-mannose [endoplasmic reticulum] + KLMA 50121 misfolding [cytoplasm] | several | - | - | -
KLMA 50121 OG M1 M8 GNG G4 GOG G2 mature LDSV Arf1p Sec3p Sec5p Sec6p Sec8p Sec10p Sec15p Exo70p Exo84p Sec4p Chc1p Clc1p | H2O [cytoplasm] + GTP [cytoplasm] + KLMA 50121 OG M1 M8 GNG G4 GOG G2 mature[Golgi] [Golgi] => H+ [cytoplasm] + phosphate [cytoplasm] + GDP [cytoplasm] + KLMA_50121_folding [cell envelope] | several | - | - | -
r_1310_7_fwd_complex_formation | KLMA_50121_folding [cell envelope] => r 1310 7 fwd complex [cytoplasm] | several | - | - | -
r_1310_7_rvs_complex_formation | KLMA_50121_folding [cell envelope] => r 1310 7 rvs complex [cytoplasm] | several | - | - | -
r_1360_7_fwd_complex_formation | KLMA_50121_folding [cell envelope] => r 1360 7 fwd complex [cytoplasm] | several | - | - | -
r_1360_7_rvs_complex_formation | KLMA_50121_folding [cell envelope] => r 1360 7 rvs complex [cytoplasm] | several | - | - | -
r_1478_16_fwd_complex_formation | KLMA_50121_folding [cell envelope] => r 1478 16 fwd complex [cytoplasm] | several | - | - | -
r_1478_16_rvs_complex_formation | KLMA_50121_folding [cell envelope] => r 1478 16 rvs complex [cytoplasm] | several | - | - | -
KLMA_50139_Post_translation_PSTA_sec_BIP_NEFS_complex | 15 ATP [cytoplasm] + 15 H2O [cytoplasm] + KLMA 50139 translocate 3 [cytoplasm] => 15 H+ [cytoplasm] + 15 ADP [cytoplasm] + 15 phosphate [cytoplasm] + KLMA_50139 [endoplasmic reticulum] | several | - | - | -
KLMA_50139_Survaliancecplx formation of misfoled protein_Yos9p_Hrd1p_Hrd3p | 8 Ubiquitin for Transfer [cytoplasm] + KLMA_50139_misf_G5 [endoplasmic reticulum] => 8 Ubiquitin [cytoplasm] + KLMA 50139 misf G6 [cytoplasm] | several | - | - | -
KLMA 50139 mature LDSV Arf1p Sec3p Sec5p Sec6p Sec8p Sec10p Sec15p Exo70p Exo84p Sec4p Chc1p Clc1p | H2O [cytoplasm] + GTP [cytoplasm] + KLMA 50139 mature[Golgi] [Golgi] => H+ [cytoplasm] + phosphate [cytoplasm] + GDP [cytoplasm] + KLMA_50139_folding [cell envelope] | several | - | - | -
r_1414_9_fwd_complex_formation | KLMA_50139_folding [cell envelope] => r 1414 9 fwd complex [cytoplasm] | several | - | - | -
r_1414_9_rvs_complex_formation | KLMA_50139_folding [cell envelope] => r 1414 9 rvs complex [cytoplasm] | several | - | - | -
r_1415_21_fwd_complex_formation | KLMA_50139_folding [cell envelope] => r 1415 21 fwd complex [cytoplasm] | several | - | - | -
r_1415_21_rvs_complex_formation | KLMA_50139_folding [cell envelope] => r 1415 21 rvs complex [cytoplasm] | several | - | - | -
r_1425_23_fwd_complex_formation | KLMA_50139_folding [cell envelope] => r 1425 23 fwd complex [cytoplasm] | several | - | - | -
r_1425_23_rvs_complex_formation | KLMA_50139_folding [cell envelope] => r 1425 23 rvs complex [cytoplasm] | several | - | - | -
r_1435_21_fwd_complex_formation | KLMA_50139_folding [cell envelope] => r 1435 21 fwd complex [cytoplasm] | several | - | - | -
r_1435_21_rvs_complex_formation | KLMA_50139_folding [cell envelope] => r 1435 21 rvs complex [cytoplasm] | several | - | - | -
r_1436_21_fwd_complex_formation | KLMA_50139_folding [cell envelope] => r 1436 21 fwd complex [cytoplasm] | several | - | - | -
r_1436_21_rvs_complex_formation | KLMA_50139_folding [cell envelope] => r 1436 21 rvs complex [cytoplasm] | several | - | - | -
r_1441_21_fwd_complex_formation | KLMA_50139_folding [cell envelope] => r 1441 21 fwd complex [cytoplasm] | several | - | - | -
r_1441_21_rvs_complex_formation | KLMA_50139_folding [cell envelope] => r 1441 21 rvs complex [cytoplasm] | several | - | - | -
r_1447_10_fwd_complex_formation | KLMA_50139_folding [cell envelope] => r 1447 10 fwd complex [cytoplasm] | several | - | - | -
r_1447_10_rvs_complex_formation | KLMA_50139_folding [cell envelope] => r 1447 10 rvs complex [cytoplasm] | several | - | - | -
r_1452_25_fwd_complex_formation | KLMA_50139_folding [cell envelope] => r 1452 25 fwd complex [cytoplasm] | several | - | - | -
r_1452_25_rvs_complex_formation | KLMA_50139_folding [cell envelope] => r 1452 25 rvs complex [cytoplasm] | several | - | - | -
r_1453_23_fwd_complex_formation | KLMA_50139_folding [cell envelope] => r 1453 23 fwd complex [cytoplasm] | several | - | - | -
r_1453_23_rvs_complex_formation | KLMA_50139_folding [cell envelope] => r 1453 23 rvs complex [cytoplasm] | several | - | - | -
r_1455_21_fwd_complex_formation | KLMA_50139_folding [cell envelope] => r 1455 21 fwd complex [cytoplasm] | several | - | - | -
r_1455_21_rvs_complex_formation | KLMA_50139_folding [cell envelope] => r 1455 21 rvs complex [cytoplasm] | several | - | - | -
r_1457_19_fwd_complex_formation | KLMA_50139_folding [cell envelope] => r 1457 19 fwd complex [cytoplasm] | several | - | - | -
r_1457_19_rvs_complex_formation | KLMA_50139_folding [cell envelope] => r 1457 19 rvs complex [cytoplasm] | several | - | - | -
r_1458_24_fwd_complex_formation | KLMA_50139_folding [cell envelope] => r 1458 24 fwd complex [cytoplasm] | several | - | - | -
r_1458_24_rvs_complex_formation | KLMA_50139_folding [cell envelope] => r 1458 24 rvs complex [cytoplasm] | several | - | - | -
r_1459_24_fwd_complex_formation | KLMA_50139_folding [cell envelope] => r 1459 24 fwd complex [cytoplasm] | several | - | - | -
r_1459_24_rvs_complex_formation | KLMA_50139_folding [cell envelope] => r 1459 24 rvs complex [cytoplasm] | several | - | - | -
r_1460_29_fwd_complex_formation | KLMA_50139_folding [cell envelope] => r 1460 29 fwd complex [cytoplasm] | several | - | - | -
r_1460_29_rvs_complex_formation | KLMA_50139_folding [cell envelope] => r 1460 29 rvs complex [cytoplasm] | several | - | - | -
r_1464_30_fwd_complex_formation | KLMA_50139_folding [cell envelope] => r 1464 30 fwd complex [cytoplasm] | several | - | - | -
r_1464_30_rvs_complex_formation | KLMA_50139_folding [cell envelope] => r 1464 30 rvs complex [cytoplasm] | several | - | - | -
r_1465_23_fwd_complex_formation | KLMA_50139_folding [cell envelope] => r 1465 23 fwd complex [cytoplasm] | several | - | - | -
r_1465_23_rvs_complex_formation | KLMA_50139_folding [cell envelope] => r 1465 23 rvs complex [cytoplasm] | several | - | - | -
r_1467_22_fwd_complex_formation | KLMA_50139_folding [cell envelope] => r 1467 22 fwd complex [cytoplasm] | several | - | - | -
r_1467_22_rvs_complex_formation | KLMA_50139_folding [cell envelope] => r 1467 22 rvs complex [cytoplasm] | several | - | - | -
r_1468_23_fwd_complex_formation | KLMA_50139_folding [cell envelope] => r 1468 23 fwd complex [cytoplasm] | several | - | - | -
r_1468_23_rvs_complex_formation | KLMA_50139_folding [cell envelope] => r 1468 23 rvs complex [cytoplasm] | several | - | - | -
r_1469_23_fwd_complex_formation | KLMA_50139_folding [cell envelope] => r 1469 23 fwd complex [cytoplasm] | several | - | - | -
r_1469_23_rvs_complex_formation | KLMA_50139_folding [cell envelope] => r 1469 23 rvs complex [cytoplasm] | several | - | - | -
r_1471_24_fwd_complex_formation | KLMA_50139_folding [cell envelope] => r 1471 24 fwd complex [cytoplasm] | several | - | - | -
r_1471_24_rvs_complex_formation | KLMA_50139_folding [cell envelope] => r 1471 24 rvs complex [cytoplasm] | several | - | - | -
r_1472_24_fwd_complex_formation | KLMA_50139_folding [cell envelope] => r 1472 24 fwd complex [cytoplasm] | several | - | - | -
r_1472_24_rvs_complex_formation | KLMA_50139_folding [cell envelope] => r 1472 24 rvs complex [cytoplasm] | several | - | - | -
r_1473_24_fwd_complex_formation | KLMA_50139_folding [cell envelope] => r 1473 24 fwd complex [cytoplasm] | several | - | - | -
r_1473_24_rvs_complex_formation | KLMA_50139_folding [cell envelope] => r 1473 24 rvs complex [cytoplasm] | several | - | - | -
r_1474_24_fwd_complex_formation | KLMA_50139_folding [cell envelope] => r 1474 24 fwd complex [cytoplasm] | several | - | - | -
r_1474_24_rvs_complex_formation | KLMA_50139_folding [cell envelope] => r 1474 24 rvs complex [cytoplasm] | several | - | - | -
r_1475_23_fwd_complex_formation | KLMA_50139_folding [cell envelope] => r 1475 23 fwd complex [cytoplasm] | several | - | - | -
r_1475_23_rvs_complex_formation | KLMA_50139_folding [cell envelope] => r 1475 23 rvs complex [cytoplasm] | several | - | - | -
r_1476_2_fwd_complex_formation | KLMA_50139_folding [cell envelope] => r 1476 2 fwd complex [cytoplasm] | several | - | - | -
r_1476_2_rvs_complex_formation | KLMA_50139_folding [cell envelope] => r 1476 2 rvs complex [cytoplasm] | several | - | - | -
KLMA_50144_Post_translation_PSTA_sec_BIP_NEFS_complex | 6 ATP [cytoplasm] + 6 H2O [cytoplasm] + KLMA 50144 translocate 3 [cytoplasm] => 6 H+ [cytoplasm] + 6 ADP [cytoplasm] + 6 phosphate [cytoplasm] + KLMA_50144 [endoplasmic reticulum] | several | - | - | -
KLMA_50144_Survaliancecplx formation of misfoled protein_Yos9p_Hrd1p_Hrd3p | 8 Ubiquitin for Transfer [cytoplasm] + KLMA_50144_misf_G5 [endoplasmic reticulum] => 8 Ubiquitin [cytoplasm] + KLMA 50144 misf G6 [cytoplasm] | several | - | - | -
KLMA 50144 mature GLER COPI formation Arf1p Gea1p Gea2p Rer1p Erd2p Cop1p Sec26p Sec27p Sec21p Ret2p Sec28p Ret3p | 2 H2O [cytoplasm] + 2 GTP [cytoplasm] + KLMA 50144 mature[Golgi] [Golgi] => 2 H+ [cytoplasm] + 2 phosphate [cytoplasm] + 2 GDP [cytoplasm] + KLMA 50144 mature COPI G1 [cytoplasm] | several | - | - | -
KLMA 50144 mature GLER COPI uncoating and fission Rer1p Ret2p Cop1p Sec27p Sec21p Bet1p | KLMA 50144 mature COPI G1 [cytoplasm] => KLMA_50144_mature [endoplasmic reticulum] | several | - | - | -
KLMA_50177 Signal peptidase | H2O [cytoplasm] + KLMA 50177 translocate 3 [cytoplasm] => KLMA_50177 [endoplasmic reticulum] + KLMA_50177_sp [endoplasmic reticulum] | several | - | - | -
KLMA_50177_ERNG_NG_OSTC_complex ER N-glycosylation | 14 Glucose(3)Mannose(9)GlucoseNAc(2)-PP-dolichol [endoplasmic reticulum] + KLMA_50177 [endoplasmic reticulum] => 14 dolichyl phosphate[endoplasmic reticulum] + KLMA_50177_G3M9 [endoplasmic reticulum] | several | - | - | -
KLMA_50177_export sp to cytosol | KLMA_50177_sp [endoplasmic reticulum] => KLMA 50177 sp [cytoplasm] | several | - | - | -
KLMA 50177 M9 ERADM sec Sbh1p Sss1p Ssh1p Cdc48p Ubx2p Ufd1p Npl4p complex | 8 Ubiquitin for Transfer [cytoplasm] + KLMA_50177_M9_misf_G5 [endoplasmic reticulum] => 8 Ubiquitin [cytoplasm] + KLMA 50177 M9 misf G6 [cytoplasm] | several | - | - | -
KLMA 50177 M9 ERAD sec Dsk2p Rad23p Png1p Uba1p complex | KLMA 50177 M9 misf G6 [cytoplasm] => 28 N-acetyl-alpha-D-glucosamine 1-phosphate [cytoplasm] + 98 D-mannose [endoplasmic reticulum] + KLMA 50177 misfolding [cytoplasm] | several | - | - | -
KLMA 50177 M8 GNG G4 mature GLER COPI formation Arf1p Gea1p Gea2p Rer1p Erd2p Cop1p Sec26p Sec27p Sec21p Ret2p Sec28p Ret3p | 2 H2O [cytoplasm] + 2 GTP [cytoplasm] + KLMA 50177 M8 GNG G4 mature[Golgi] [Golgi] => 2 H+ [cytoplasm] + 2 phosphate [cytoplasm] + 2 GDP [cytoplasm] + KLMA 50177 M8 GNG G4 mature COPI G1 [cytoplasm] | several | - | - | -
KLMA 50177 M8 GNG G4 mature GLER COPI uncoating and fission Rer1p Ret2p Cop1p Sec27p Sec21p Bet1p | KLMA 50177 M8 GNG G4 mature COPI G1 [cytoplasm] => KLMA_50177_mature [endoplasmic reticulum] | several | - | - | -
KLMA_50177_M8_GNG_G4_mature_GLER3_final demand | KLMA_50177_mature [endoplasmic reticulum] => KLMA_50177_folding [endoplasmic reticulum membrane] | several | - | - | -
r_0377_1_complex_formation | KLMA_50177_folding [endoplasmic reticulum membrane] => r 0377 1 complex [cytoplasm] | several | - | - | -
r_0379_1_complex_formation | KLMA_50177_folding [endoplasmic reticulum membrane] => r 0379 1 complex [cytoplasm] | several | - | - | -
r_0380_1_complex_formation | KLMA_50177_folding [endoplasmic reticulum membrane] => r 0380 1 complex [cytoplasm] | several | - | - | -
r_1200_1_complex_formation | KLMA_50177_folding [endoplasmic reticulum membrane] => r 1200 1 complex [cytoplasm] | several | - | - | -
KLMA_50192 Signal peptidase | H2O [cytoplasm] + KLMA 50192 translocate 3 [cytoplasm] => KLMA_50192 [endoplasmic reticulum] + KLMA_50192_sp [endoplasmic reticulum] | several | - | - | -
KLMA_50192_export sp to cytosol | KLMA_50192_sp [endoplasmic reticulum] => KLMA 50192 sp [cytoplasm] | several | - | - | -
KLMA_50192_Survaliancecplx formation of misfoled protein_Yos9p_Hrd1p_Hrd3p | 8 Ubiquitin for Transfer [cytoplasm] + KLMA_50192_misf_G5 [endoplasmic reticulum] => 8 Ubiquitin [cytoplasm] + KLMA 50192 misf G6 [cytoplasm] | several | - | - | -
KLMA 50192 mature LDSV Arf1p Sec3p Sec5p Sec6p Sec8p Sec10p Sec15p Exo70p Exo84p Sec4p Chc1p Clc1p | H2O [cytoplasm] + GTP [cytoplasm] + KLMA 50192 mature[Golgi] [Golgi] => H+ [cytoplasm] + phosphate [cytoplasm] + GDP [cytoplasm] + KLMA_50192_folding [cell envelope] | several | - | - | -
r_0867_complex_formation | KLMA_50192_folding [cell envelope] => r 0867 complex [cytoplasm] | several | - | - | -
KLMA_50195_Post_translation_PSTA_sec_BIP_NEFS_complex | 6 ATP [cytoplasm] + 6 H2O [cytoplasm] + KLMA 50195 translocate 3 [cytoplasm] => 6 H+ [cytoplasm] + 6 ADP [cytoplasm] + 6 phosphate [cytoplasm] + KLMA_50195 [endoplasmic reticulum] | several | - | - | -
KLMA_50195_Survaliancecplx formation of misfoled protein_Yos9p_Hrd1p_Hrd3p | 8 Ubiquitin for Transfer [cytoplasm] + KLMA_50195_misf_G5 [endoplasmic reticulum] => 8 Ubiquitin [cytoplasm] + KLMA 50195 misf G6 [cytoplasm] | several | - | - | -
KLMA 50195 mature LDSV Arf1p Sec3p Sec5p Sec6p Sec8p Sec10p Sec15p Exo70p Exo84p Sec4p Chc1p Clc1p | H2O [cytoplasm] + GTP [cytoplasm] + KLMA 50195 mature[Golgi] [Golgi] => H+ [cytoplasm] + phosphate [cytoplasm] + GDP [cytoplasm] + KLMA_50195_folding [cell envelope] | several | - | - | -
r_1223_16_complex_formation | KLMA_50195_folding [cell envelope] => r 1223 16 complex [cytoplasm] | several | - | - | -
r_1225_16_complex_formation | KLMA_50195_folding [cell envelope] => r 1225 16 complex [cytoplasm] | several | - | - | -
r_1227_15_complex_formation | KLMA_50195_folding [cell envelope] => r 1227 15 complex [cytoplasm] | several | - | - | -
r_1229_15_complex_formation | KLMA_50195_folding [cell envelope] => r 1229 15 complex [cytoplasm] | several | - | - | -
r_1231_15_complex_formation | KLMA_50195_folding [cell envelope] => r 1231 15 complex [cytoplasm] | several | - | - | -
r_1280_15_complex_formation | KLMA_50195_folding [cell envelope] => r 1280 15 complex [cytoplasm] | several | - | - | -
r_1287_15_complex_formation | KLMA_50195_folding [cell envelope] => r 1287 15 complex [cytoplasm] | several | - | - | -
r_1290_15_complex_formation | KLMA_50195_folding [cell envelope] => r 1290 15 complex [cytoplasm] | several | - | - | -
r_1300_14_complex_formation | KLMA_50195_folding [cell envelope] => r 1300 14 complex [cytoplasm] | several | - | - | -
r_1302_15_complex_formation | KLMA_50195_folding [cell envelope] => r 1302 15 complex [cytoplasm] | several | - | - | -
KLMA_50197_Post_translation_PSTA_sec_BIP_NEFS_complex | 47 ATP [cytoplasm] + 47 H2O [cytoplasm] + KLMA 50197 translocate 3 [cytoplasm] => 47 H+ [cytoplasm] + 47 ADP [cytoplasm] + 47 phosphate [cytoplasm] + KLMA_50197 [endoplasmic reticulum] | several | - | - | -
KLMA_50197_Survaliancecplx formation of misfoled protein_Yos9p_Hrd1p_Hrd3p | 8 Ubiquitin for Transfer [cytoplasm] + KLMA_50197_misf_G5 [endoplasmic reticulum] => 8 Ubiquitin [cytoplasm] + KLMA 50197 misf G6 [cytoplasm] | several | - | - | -
KLMA 50197 mature LDSV Arf1p Sec3p Sec5p Sec6p Sec8p Sec10p Sec15p Exo70p Exo84p Sec4p Chc1p Clc1p | H2O [cytoplasm] + GTP [cytoplasm] + KLMA 50197 mature[Golgi] [Golgi] => H+ [cytoplasm] + phosphate [cytoplasm] + GDP [cytoplasm] + KLMA_50197_folding [cell envelope] | several | - | - | -
r_0112_1_fwd_complex_formation | KLMA_50197_folding [cell envelope] => r 0112 1 fwd complex [cytoplasm] | several | - | - | -
r_0112_1_rvs_complex_formation | KLMA_50197_folding [cell envelope] => r 0112 1 rvs complex [cytoplasm] | several | - | - | -
Importing KLMA_50231 into m | KLMA 50231 peptide [cytoplasm] => KLMA 50231 peptide [mitochondrion] | several | - | - | -
export KLMA_50231 subunit from m | KLMA 50231 subunit [mitochondrion] => KLMA 50231 subunit [cytoplasm] | several | - | - | -
KLMA_50232_Post_translation_PSTA_sec_BIP_NEFS_complex | 15 ATP [cytoplasm] + 15 H2O [cytoplasm] + KLMA 50232 translocate 3 [cytoplasm] => 15 H+ [cytoplasm] + 15 ADP [cytoplasm] + 15 phosphate [cytoplasm] + KLMA_50232 [endoplasmic reticulum] | several | - | - | -
KLMA_50232_Survaliancecplx formation of misfoled protein_Yos9p_Hrd1p_Hrd3p | 8 Ubiquitin for Transfer [cytoplasm] + KLMA_50232_misf_G5 [endoplasmic reticulum] => 8 Ubiquitin [cytoplasm] + KLMA 50232 misf G6 [cytoplasm] | several | - | - | -
KLMA 50232 mature LDSV Arf1p Sec3p Sec5p Sec6p Sec8p Sec10p Sec15p Exo70p Exo84p Sec4p Chc1p Clc1p | H2O [cytoplasm] + GTP [cytoplasm] + KLMA 50232 mature[Golgi] [Golgi] => H+ [cytoplasm] + phosphate [cytoplasm] + GDP [cytoplasm] + KLMA_50232_folding [cell envelope] | several | - | - | -
r_1318_22_complex_formation | KLMA_50232_folding [cell envelope] => r 1318 22 complex [cytoplasm] | several | - | - | -
r_1319_22_fwd_complex_formation | KLMA_50232_folding [cell envelope] => r 1319 22 fwd complex [cytoplasm] | several | - | - | -
r_1319_22_rvs_complex_formation | KLMA_50232_folding [cell envelope] => r 1319 22 rvs complex [cytoplasm] | several | - | - | -
r_1322_12_complex_formation | KLMA_50232_folding [cell envelope] => r 1322 12 complex [cytoplasm] | several | - | - | -
r_1327_22_complex_formation | KLMA_50232_folding [cell envelope] => r 1327 22 complex [cytoplasm] | several | - | - | -
r_1330_22_complex_formation | KLMA_50232_folding [cell envelope] => r 1330 22 complex [cytoplasm] | several | - | - | -
r_1332_17_complex_formation | KLMA_50232_folding [cell envelope] => r 1332 17 complex [cytoplasm] | several | - | - | -
r_1340_13_complex_formation | KLMA_50232_folding [cell envelope] => r 1340 13 complex [cytoplasm] | several | - | - | -
r_1342_22_complex_formation | KLMA_50232_folding [cell envelope] => r 1342 22 complex [cytoplasm] | several | - | - | -
r_1345_16_complex_formation | KLMA_50232_folding [cell envelope] => r 1345 16 complex [cytoplasm] | several | - | - | -
r_1346_6_fwd_complex_formation | KLMA_50232_folding [cell envelope] => r 1346 6 fwd complex [cytoplasm] | several | - | - | -
r_1346_6_rvs_complex_formation | KLMA_50232_folding [cell envelope] => r 1346 6 rvs complex [cytoplasm] | several | - | - | -
r_1354_23_complex_formation | KLMA_50232_folding [cell envelope] => r 1354 23 complex [cytoplasm] | several | - | - | -
r_1356_21_complex_formation | KLMA_50232_folding [cell envelope] => r 1356 21 complex [cytoplasm] | several | - | - | -
r_1357_24_complex_formation | KLMA_50232_folding [cell envelope] => r 1357 24 complex [cytoplasm] | several | - | - | -
r_1359_12_complex_formation | KLMA_50232_folding [cell envelope] => r 1359 12 complex [cytoplasm] | several | - | - | -
r_1361_23_complex_formation | KLMA_50232_folding [cell envelope] => r 1361 23 complex [cytoplasm] | several | - | - | -
r_1362_15_complex_formation | KLMA_50232_folding [cell envelope] => r 1362 15 complex [cytoplasm] | several | - | - | -
r_1363_24_complex_formation | KLMA_50232_folding [cell envelope] => r 1363 24 complex [cytoplasm] | several | - | - | -
r_1364_22_complex_formation | KLMA_50232_folding [cell envelope] => r 1364 22 complex [cytoplasm] | several | - | - | -
r_1365_26_complex_formation | KLMA_50232_folding [cell envelope] => r 1365 26 complex [cytoplasm] | several | - | - | -
r_1367_24_complex_formation | KLMA_50232_folding [cell envelope] => r 1367 24 complex [cytoplasm] | several | - | - | -
r_1368_22_complex_formation | KLMA_50232_folding [cell envelope] => r 1368 22 complex [cytoplasm] | several | - | - | -
r_1369_23_complex_formation | KLMA_50232_folding [cell envelope] => r 1369 23 complex [cytoplasm] | several | - | - | -
r_1370_13_complex_formation | KLMA_50232_folding [cell envelope] => r 1370 13 complex [cytoplasm] | several | - | - | -
r_1371_23_complex_formation | KLMA_50232_folding [cell envelope] => r 1371 23 complex [cytoplasm] | several | - | - | -
r_1373_23_complex_formation | KLMA_50232_folding [cell envelope] => r 1373 23 complex [cytoplasm] | several | - | - | -
r_1374_22_complex_formation | KLMA_50232_folding [cell envelope] => r 1374 22 complex [cytoplasm] | several | - | - | -
r_1375_23_complex_formation | KLMA_50232_folding [cell envelope] => r 1375 23 complex [cytoplasm] | several | - | - | -
r_1376_22_complex_formation | KLMA_50232_folding [cell envelope] => r 1376 22 complex [cytoplasm] | several | - | - | -
r_1377_24_complex_formation | KLMA_50232_folding [cell envelope] => r 1377 24 complex [cytoplasm] | several | - | - | -
r_1378_24_complex_formation | KLMA_50232_folding [cell envelope] => r 1378 24 complex [cytoplasm] | several | - | - | -
r_1379_23_complex_formation | KLMA_50232_folding [cell envelope] => r 1379 23 complex [cytoplasm] | several | - | - | -
r_1391_complex_formation | KLMA_50232_folding [cell envelope] => r 1391 complex [cytoplasm] | several | - | - | -
r_1401_22_complex_formation | KLMA_50232_folding [cell envelope] => r 1401 22 complex [cytoplasm] | several | - | - | -
r_1402_22_complex_formation | KLMA_50232_folding [cell envelope] => r 1402 22 complex [cytoplasm] | several | - | - | -
r_1403_22_complex_formation | KLMA_50232_folding [cell envelope] => r 1403 22 complex [cytoplasm] | several | - | - | -
r_1420_5_fwd_complex_formation | KLMA_50232_folding [cell envelope] => r 1420 5 fwd complex [cytoplasm] | several | - | - | -
r_1420_5_rvs_complex_formation | KLMA_50232_folding [cell envelope] => r 1420 5 rvs complex [cytoplasm] | several | - | - | -
r_1422_5_fwd_complex_formation | KLMA_50232_folding [cell envelope] => r 1422 5 fwd complex [cytoplasm] | several | - | - | -
r_1422_5_rvs_complex_formation | KLMA_50232_folding [cell envelope] => r 1422 5 rvs complex [cytoplasm] | several | - | - | -
r_1451_12_fwd_complex_formation | KLMA_50232_folding [cell envelope] => r 1451 12 fwd complex [cytoplasm] | several | - | - | -
r_1451_12_rvs_complex_formation | KLMA_50232_folding [cell envelope] => r 1451 12 rvs complex [cytoplasm] | several | - | - | -
r_1453_17_fwd_complex_formation | KLMA_50232_folding [cell envelope] => r 1453 17 fwd complex [cytoplasm] | several | - | - | -
r_1453_17_rvs_complex_formation | KLMA_50232_folding [cell envelope] => r 1453 17 rvs complex [cytoplasm] | several | - | - | -
r_1458_18_fwd_complex_formation | KLMA_50232_folding [cell envelope] => r 1458 18 fwd complex [cytoplasm] | several | - | - | -
r_1458_18_rvs_complex_formation | KLMA_50232_folding [cell envelope] => r 1458 18 rvs complex [cytoplasm] | several | - | - | -
r_1462_9_fwd_complex_formation | KLMA_50232_folding [cell envelope] => r 1462 9 fwd complex [cytoplasm] | several | - | - | -
r_1462_9_rvs_complex_formation | KLMA_50232_folding [cell envelope] => r 1462 9 rvs complex [cytoplasm] | several | - | - | -
r_1463_9_fwd_complex_formation | KLMA_50232_folding [cell envelope] => r 1463 9 fwd complex [cytoplasm] | several | - | - | -
KLMA_50233_Post_translation_PSTA_sec_BIP_NEFS_complex | 17 ATP [cytoplasm] + 17 H2O [cytoplasm] + KLMA 50233 translocate 3 [cytoplasm] => 17 H+ [cytoplasm] + 17 ADP [cytoplasm] + 17 phosphate [cytoplasm] + KLMA_50233 [endoplasmic reticulum] | several | - | - | -
KLMA_50233_Survaliancecplx formation of misfoled protein_Yos9p_Hrd1p_Hrd3p | 8 Ubiquitin for Transfer [cytoplasm] + KLMA_50233_misf_G5 [endoplasmic reticulum] => 8 Ubiquitin [cytoplasm] + KLMA 50233 misf G6 [cytoplasm] | several | - | - | -
KLMA 50233 mature LDSV Arf1p Sec3p Sec5p Sec6p Sec8p Sec10p Sec15p Exo70p Exo84p Sec4p Chc1p Clc1p | H2O [cytoplasm] + GTP [cytoplasm] + KLMA 50233 mature[Golgi] [Golgi] => H+ [cytoplasm] + phosphate [cytoplasm] + GDP [cytoplasm] + KLMA_50233_folding [cell envelope] | several | - | - | -
r_1415_15_fwd_complex_formation | KLMA_50233_folding [cell envelope] => r 1415 15 fwd complex [cytoplasm] | several | - | - | -
r_1415_15_rvs_complex_formation | KLMA_50233_folding [cell envelope] => r 1415 15 rvs complex [cytoplasm] | several | - | - | -
r_1425_17_fwd_complex_formation | KLMA_50233_folding [cell envelope] => r 1425 17 fwd complex [cytoplasm] | several | - | - | -
r_1425_17_rvs_complex_formation | KLMA_50233_folding [cell envelope] => r 1425 17 rvs complex [cytoplasm] | several | - | - | -
r_1435_15_fwd_complex_formation | KLMA_50233_folding [cell envelope] => r 1435 15 fwd complex [cytoplasm] | several | - | - | -
r_1435_15_rvs_complex_formation | KLMA_50233_folding [cell envelope] => r 1435 15 rvs complex [cytoplasm] | several | - | - | -
r_1436_15_fwd_complex_formation | KLMA_50233_folding [cell envelope] => r 1436 15 fwd complex [cytoplasm] | several | - | - | -
r_1436_15_rvs_complex_formation | KLMA_50233_folding [cell envelope] => r 1436 15 rvs complex [cytoplasm] | several | - | - | -
r_1441_15_fwd_complex_formation | KLMA_50233_folding [cell envelope] => r 1441 15 fwd complex [cytoplasm] | several | - | - | -
r_1441_15_rvs_complex_formation | KLMA_50233_folding [cell envelope] => r 1441 15 rvs complex [cytoplasm] | several | - | - | -
r_1451_11_fwd_complex_formation | KLMA_50233_folding [cell envelope] => r 1451 11 fwd complex [cytoplasm] | several | - | - | -
r_1451_11_rvs_complex_formation | KLMA_50233_folding [cell envelope] => r 1451 11 rvs complex [cytoplasm] | several | - | - | -
r_1452_19_fwd_complex_formation | KLMA_50233_folding [cell envelope] => r 1452 19 fwd complex [cytoplasm] | several | - | - | -
r_1452_19_rvs_complex_formation | KLMA_50233_folding [cell envelope] => r 1452 19 rvs complex [cytoplasm] | several | - | - | -
r_1453_16_fwd_complex_formation | KLMA_50233_folding [cell envelope] => r 1453 16 fwd complex [cytoplasm] | several | - | - | -
r_1453_16_rvs_complex_formation | KLMA_50233_folding [cell envelope] => r 1453 16 rvs complex [cytoplasm] | several | - | - | -
r_1454_6_fwd_complex_formation | KLMA_50233_folding [cell envelope] => r 1454 6 fwd complex [cytoplasm] | several | - | - | -
r_1454_6_rvs_complex_formation | KLMA_50233_folding [cell envelope] => r 1454 6 rvs complex [cytoplasm] | several | - | - | -
r_1455_15_fwd_complex_formation | KLMA_50233_folding [cell envelope] => r 1455 15 fwd complex [cytoplasm] | several | - | - | -
r_1455_15_rvs_complex_formation | KLMA_50233_folding [cell envelope] => r 1455 15 rvs complex [cytoplasm] | several | - | - | -
r_1456_6_fwd_complex_formation | KLMA_50233_folding [cell envelope] => r 1456 6 fwd complex [cytoplasm] | several | - | - | -
r_1456_6_rvs_complex_formation | KLMA_50233_folding [cell envelope] => r 1456 6 rvs complex [cytoplasm] | several | - | - | -
r_1457_14_fwd_complex_formation | KLMA_50233_folding [cell envelope] => r 1457 14 fwd complex [cytoplasm] | several | - | - | -
r_1457_14_rvs_complex_formation | KLMA_50233_folding [cell envelope] => r 1457 14 rvs complex [cytoplasm] | several | - | - | -
r_1458_17_fwd_complex_formation | KLMA_50233_folding [cell envelope] => r 1458 17 fwd complex [cytoplasm] | several | - | - | -
r_1458_17_rvs_complex_formation | KLMA_50233_folding [cell envelope] => r 1458 17 rvs complex [cytoplasm] | several | - | - | -
r_1459_18_fwd_complex_formation | KLMA_50233_folding [cell envelope] => r 1459 18 fwd complex [cytoplasm] | several | - | - | -
r_1459_18_rvs_complex_formation | KLMA_50233_folding [cell envelope] => r 1459 18 rvs complex [cytoplasm] | several | - | - | -
r_1460_22_fwd_complex_formation | KLMA_50233_folding [cell envelope] => r 1460 22 fwd complex [cytoplasm] | several | - | - | -
r_1460_22_rvs_complex_formation | KLMA_50233_folding [cell envelope] => r 1460 22 rvs complex [cytoplasm] | several | - | - | -
r_1461_3_fwd_complex_formation | KLMA_50233_folding [cell envelope] => r 1461 3 fwd complex [cytoplasm] | several | - | - | -
r_1461_3_rvs_complex_formation | KLMA_50233_folding [cell envelope] => r 1461 3 rvs complex [cytoplasm] | several | - | - | -
r_1464_22_fwd_complex_formation | KLMA_50233_folding [cell envelope] => r 1464 22 fwd complex [cytoplasm] | several | - | - | -
r_1464_22_rvs_complex_formation | KLMA_50233_folding [cell envelope] => r 1464 22 rvs complex [cytoplasm] | several | - | - | -
r_1465_16_fwd_complex_formation | KLMA_50233_folding [cell envelope] => r 1465 16 fwd complex [cytoplasm] | several | - | - | -
r_1465_16_rvs_complex_formation | KLMA_50233_folding [cell envelope] => r 1465 16 rvs complex [cytoplasm] | several | - | - | -
r_1467_16_fwd_complex_formation | KLMA_50233_folding [cell envelope] => r 1467 16 fwd complex [cytoplasm] | several | - | - | -
r_1467_16_rvs_complex_formation | KLMA_50233_folding [cell envelope] => r 1467 16 rvs complex [cytoplasm] | several | - | - | -
r_1468_16_fwd_complex_formation | KLMA_50233_folding [cell envelope] => r 1468 16 fwd complex [cytoplasm] | several | - | - | -
r_1468_16_rvs_complex_formation | KLMA_50233_folding [cell envelope] => r 1468 16 rvs complex [cytoplasm] | several | - | - | -
r_1469_16_fwd_complex_formation | KLMA_50233_folding [cell envelope] => r 1469 16 fwd complex [cytoplasm] | several | - | - | -
r_1469_16_rvs_complex_formation | KLMA_50233_folding [cell envelope] => r 1469 16 rvs complex [cytoplasm] | several | - | - | -
r_1471_18_fwd_complex_formation | KLMA_50233_folding [cell envelope] => r 1471 18 fwd complex [cytoplasm] | several | - | - | -
r_1471_18_rvs_complex_formation | KLMA_50233_folding [cell envelope] => r 1471 18 rvs complex [cytoplasm] | several | - | - | -
r_1472_18_fwd_complex_formation | KLMA_50233_folding [cell envelope] => r 1472 18 fwd complex [cytoplasm] | several | - | - | -
r_1472_18_rvs_complex_formation | KLMA_50233_folding [cell envelope] => r 1472 18 rvs complex [cytoplasm] | several | - | - | -
r_1473_17_fwd_complex_formation | KLMA_50233_folding [cell envelope] => r 1473 17 fwd complex [cytoplasm] | several | - | - | -
r_1473_17_rvs_complex_formation | KLMA_50233_folding [cell envelope] => r 1473 17 rvs complex [cytoplasm] | several | - | - | -
r_1474_17_fwd_complex_formation | KLMA_50233_folding [cell envelope] => r 1474 17 fwd complex [cytoplasm] | several | - | - | -
r_1474_17_rvs_complex_formation | KLMA_50233_folding [cell envelope] => r 1474 17 rvs complex [cytoplasm] | several | - | - | -
KLMA_50235 Signal peptidase | H2O [cytoplasm] + KLMA 50235 translocate 3 [cytoplasm] => KLMA_50235 [endoplasmic reticulum] + KLMA_50235_sp [endoplasmic reticulum] | several | - | - | -
KLMA_50235_ERNG_NG_OSTC_complex ER N-glycosylation | 4 Glucose(3)Mannose(9)GlucoseNAc(2)-PP-dolichol [endoplasmic reticulum] + KLMA_50235 [endoplasmic reticulum] => 4 dolichyl phosphate[endoplasmic reticulum] + KLMA_50235_G3M9 [endoplasmic reticulum] | several | - | - | -
KLMA_50235_export sp to cytosol | KLMA_50235_sp [endoplasmic reticulum] => KLMA 50235 sp [cytoplasm] | several | - | - | -
KLMA_50235_M9_Survaliancecplx formation of misfoled protein_Yos9p_Hrd1p_Hrd3p | 8 Ubiquitin for Transfer [cytoplasm] + KLMA_50235_M9_misf_G5 [endoplasmic reticulum] => 8 Ubiquitin [cytoplasm] + KLMA 50235 M9 misf G6 [cytoplasm] | several | - | - | -
KLMA 50235 M9 ERAD sec Dsk2p Rad23p Png1p Uba1p complex | KLMA 50235 M9 misf G6 [cytoplasm] => 8 N-acetyl-alpha-D-glucosamine 1-phosphate [cytoplasm] + 28 D-mannose [endoplasmic reticulum] + KLMA 50235 misfolding [cytoplasm] | several | - | - | -
KLMA 50235 M8 GNG G4 mature transportFromGolgiToOthercompartment | KLMA 50235 M8 GNG G4 mature[Golgi] [Golgi] => KLMA 50235 folding [cytoplasm] | several | - | - | -
KLMA_50250 Signal peptidase | H2O [cytoplasm] + KLMA 50250 translocate 3 [cytoplasm] => KLMA_50250 [endoplasmic reticulum] + KLMA_50250_sp [endoplasmic reticulum] | several | - | - | -
KLMA_50250_OG_EROG_Pmt2p_Pmt5p_Pmt1p_Pmt6p_Pmt4p_Pmt3p_complex ER O-glycosylation | dolichyl D-mannosyl phosphate [endoplasmic reticulum] + KLMA_50250 [endoplasmic reticulum] => dolichyl phosphate[endoplasmic reticulum] + KLMA_50250_OG_M1 [endoplasmic reticulum] | several | - | - | -
KLMA_50250_OG_M1_ERNG_NG_OSTC_complex ER N-glycosylation | 6 Glucose(3)Mannose(9)GlucoseNAc(2)-PP-dolichol [endoplasmic reticulum] + KLMA_50250_OG_M1 [endoplasmic reticulum] => 6 dolichyl phosphate[endoplasmic reticulum] + KLMA_50250_OG_M1_G3M9 [endoplasmic reticulum] | several | - | - | -
KLMA_50250_export sp to cytosol | KLMA_50250_sp [endoplasmic reticulum] => KLMA 50250 sp [cytoplasm] | several | - | - | -
KLMA 50250 OG M1 M9 ERADM sec Sbh1p Sss1p Ssh1p Cdc48p Ubx2p Ufd1p Npl4p complex | 8 Ubiquitin for Transfer [cytoplasm] + KLMA_50250_OG_M1_M9_misf_G5 [endoplasmic reticulum] => 8 Ubiquitin [cytoplasm] + KLMA 50250 OG M1 M9 misf G6 [cytoplasm] | several | - | - | -
KLMA 50250 OG M1 M9 ERAD sec Dsk2p Rad23p Png1p Uba1p complex | KLMA 50250 OG M1 M9 misf G6 [cytoplasm] => 12 N-acetyl-alpha-D-glucosamine 1-phosphate [cytoplasm] + 43 D-mannose [endoplasmic reticulum] + KLMA 50250 misfolding [cytoplasm] | several | - | - | -
KLMA 50250 OG M1 M8 GNG G4 GOG G2 mature GLER COPI formation Arf1p Gea1p Gea2p Rer1p Erd2p Cop1p Sec26p Sec27p Sec21p Ret2p Sec28p Ret3p | 2 H2O [cytoplasm] + 2 GTP [cytoplasm] + KLMA 50250 OG M1 M8 GNG G4 GOG G2 mature[Golgi] [Golgi] => 2 H+ [cytoplasm] + 2 phosphate [cytoplasm] + 2 GDP [cytoplasm] + KLMA 50250 OG M1 M8 GNG G4 GOG G2 mature COPI G1 [cytoplasm] | several | - | - | -
KLMA 50250 OG M1 M8 GNG G4 GOG G2 mature GLER COPI uncoating and fission Rer1p Ret2p Cop1p Sec27p Sec21p Bet1p | KLMA 50250 OG M1 M8 GNG G4 GOG G2 mature COPI G1 [cytoplasm] => KLMA_50250_mature [endoplasmic reticulum] | several | - | - | -
KLMA_50250_OG_M1_M8_GNG_G4_GOG_G2_mature_GLER3_final demand | KLMA_50250_mature [endoplasmic reticulum] => KLMA_50250_folding [endoplasmic reticulum membrane] | several | - | - | -
r_0919_complex_formation | KLMA_50250_folding [endoplasmic reticulum membrane] => r 0919 complex [cytoplasm] | several | - | - | -
r_0920_complex_formation | KLMA_50250_folding [endoplasmic reticulum membrane] => r 0920 complex [cytoplasm] | several | - | - | -
sec_Cwh43p_Gpi7p_Mcd4p_complex_formation | KLMA_50250_folding [endoplasmic reticulum membrane] + KLMA_10548_folding [cell envelope] => sec_Cwh43p_Gpi7p_Mcd4p_complex [endoplasmic reticulum membrane] | several | - | - | -
Importing KLMA_50260 into m | KLMA 50260 peptide [cytoplasm] => KLMA 50260 peptide [mitochondrion] | several | - | - | -
export KLMA_50260 subunit from m | KLMA 50260 subunit [mitochondrion] => KLMA 50260 subunit [cytoplasm] | several | - | - | -
KLMA_50267 Signal peptidase | H2O [cytoplasm] + KLMA 50267 translocate 3 [cytoplasm] => KLMA_50267 [endoplasmic reticulum] + KLMA_50267_sp [endoplasmic reticulum] | several | - | - | -
KLMA_50267_ERNG_NG_OSTC_complex ER N-glycosylation | Glucose(3)Mannose(9)GlucoseNAc(2)-PP-dolichol [endoplasmic reticulum] + KLMA_50267 [endoplasmic reticulum] => dolichyl phosphate[endoplasmic reticulum] + KLMA_50267_G3M9 [endoplasmic reticulum] | several | - | - | -
KLMA_50267_export sp to cytosol | KLMA_50267_sp [endoplasmic reticulum] => KLMA 50267 sp [cytoplasm] | several | - | - | -
KLMA_50267_M9_Survaliancecplx formation of misfoled protein_Yos9p_Hrd1p_Hrd3p | 8 Ubiquitin for Transfer [cytoplasm] + KLMA_50267_M9_misf_G5 [endoplasmic reticulum] => 8 Ubiquitin [cytoplasm] + KLMA 50267 M9 misf G6 [cytoplasm] | several | - | - | -
KLMA 50267 M9 ERAD sec Dsk2p Rad23p Png1p Uba1p complex | KLMA 50267 M9 misf G6 [cytoplasm] => 2 N-acetyl-alpha-D-glucosamine 1-phosphate [cytoplasm] + 7 D-mannose [endoplasmic reticulum] + KLMA 50267 misfolding [cytoplasm] | several | - | - | -
KLMA 50267 M8 GNG G4 mature LDSV Arf1p Sec3p Sec5p Sec6p Sec8p Sec10p Sec15p Exo70p Exo84p Sec4p Chc1p Clc1p | H2O [cytoplasm] + GTP [cytoplasm] + KLMA 50267 M8 GNG G4 mature[Golgi] [Golgi] => H+ [cytoplasm] + phosphate [cytoplasm] + GDP [cytoplasm] + KLMA_50267_folding [cell envelope] | several | - | - | -
r_1503_1_fwd_complex_formation | KLMA_50267_folding [cell envelope] => r 1503 1 fwd complex [cytoplasm] | several | - | - | -
r_1503_1_rvs_complex_formation | KLMA_50267_folding [cell envelope] => r 1503 1 rvs complex [cytoplasm] | several | - | - | -
KLMA_50271_Post_translation_PSTA_sec_BIP_NEFS_complex | 9 ATP [cytoplasm] + 9 H2O [cytoplasm] + KLMA 50271 translocate 3 [cytoplasm] => 9 H+ [cytoplasm] + 9 ADP [cytoplasm] + 9 phosphate [cytoplasm] + KLMA_50271 [endoplasmic reticulum] | several | - | - | -
KLMA_50271_Survaliancecplx formation of misfoled protein_Yos9p_Hrd1p_Hrd3p | 8 Ubiquitin for Transfer [cytoplasm] + KLMA_50271_misf_G5 [endoplasmic reticulum] => 8 Ubiquitin [cytoplasm] + KLMA 50271 misf G6 [cytoplasm] | several | - | - | -
KLMA 50271 mature LDSV Arf1p Sec3p Sec5p Sec6p Sec8p Sec10p Sec15p Exo70p Exo84p Sec4p Chc1p Clc1p | H2O [cytoplasm] + GTP [cytoplasm] + KLMA 50271 mature[Golgi] [Golgi] => H+ [cytoplasm] + phosphate [cytoplasm] + GDP [cytoplasm] + KLMA_50271_folding [cell envelope] | several | - | - | -
r_0424_3_complex_formation | KLMA_50271_folding [cell envelope] => r 0424 3 complex [cytoplasm] | several | - | - | -
Importing KLMA_50274 into m | KLMA 50274 peptide [cytoplasm] => KLMA 50274 peptide [mitochondrion] | several | - | - | -
export KLMA_50274 subunit from m | KLMA 50274 subunit [mitochondrion] => KLMA 50274 subunit [cytoplasm] | several | - | - | -
KLMA_50278_Post_translation_PSTA_sec_BIP_NEFS_complex | 15 ATP [cytoplasm] + 15 H2O [cytoplasm] + KLMA 50278 translocate 3 [cytoplasm] => 15 H+ [cytoplasm] + 15 ADP [cytoplasm] + 15 phosphate [cytoplasm] + KLMA_50278 [endoplasmic reticulum] | several | - | - | -

Subsystem: Transport